One subsystem of SRR9220613.asm1 (Gibbons-Lab/2021_microbiome_course_data), a genome-scale metabolic model of an organism or community that the file does not name: 10 reactions and 20 genes.
The model file names no subsystems; reactions are grouped by the subsystem or pathway that their identifiers have in BiGG, VMH, KEGG or MetaCyc, so a group may be only a fragment of its pathway.

1. Alanine racemase, EC 5.1.1.1
   L-Alanine <-> D-Alanine  (cytosol)
   Genes: k141_18_263 or k141_22_284 or k141_30_297 or k141_30_60
   Rhea 20249, 20250; KEGG R00401; MetaNetX MNXR95693

2. D-Amino acid dehydrogenase, EC 1.4.99.1
   D-Alanine + FAD + H2O -> FADH2 + Ammonium + Pyruvate  (cytosol)
   Genes: k141_18_264
   MetaNetX MNXR97073

3. L-alanine transaminase, EC 2.6.1.2
   2-Oxoglutarate + L-Alanine <-> L-Glutamate + Pyruvate  (cytosol)
   Genes: k141_21_198 or k141_21_288
   Rhea 19453, 19454; KEGG R00258; MetaNetX MNXR95698

4. Aspartate transaminase, EC 2.6.1.1
   2-Oxoglutarate + L-Aspartate <-> L-Glutamate + Oxaloacetate  (cytosol)
   Genes: k141_18_30 or k141_21_198 or k141_21_288 or k141_22_227 or k141_30_61 or k141_39_34 or k141_39_488
   Rhea 21824, 21825; KEGG R00355; MetaNetX MNXR96079

5. L-asparaginase, EC 3.5.1.1, 3.5.1.38, 3.5.5.4
   L-Asparagine + H2O -> L-Aspartate + Ammonium  (periplasm)
   Genes: k141_22_278 or k141_39_191
   Rhea 21016, 21017; KEGG R00485; MetaNetX MNXR96056

6. L-asparaginase, EC 3.5.1.1, 3.5.1.38, 3.5.5.4
   L-Asparagine + H2O -> L-Aspartate + Ammonium  (cytosol)
   Genes: k141_16_67 or k141_21_110 or k141_22_278 or k141_39_191
   Rhea 21016, 21017; KEGG R00485; MetaNetX MNXR96056

7. Asparagine synthase (glutamine-hydrolysing), EC 6.3.5.4
   L-Aspartate + ATP + L-Glutamine + H2O -> AMP + L-Asparagine + L-Glutamate + H+ + Diphosphate  (cytosol)
   Genes: k141_16_399 or k141_21_110
   Rhea 12228, 12229; KEGG R00578; MetaNetX MNXR96059

8. Asparagine synthetase, EC 6.3.1.1, 6.3.5.4
   L-Aspartate + ATP + Ammonium -> AMP + L-Asparagine + H+ + Diphosphate  (cytosol)
   Genes: k141_16_399 or k141_22_278 or k141_36_448
   Rhea 11372, 11373; KEGG R00483; MetaNetX MNXR96060

9. L-aspartate oxidase, EC 1.4.3.16, 1.4.3.2
   L-Aspartate + H2O + O2 -> Hydrogen peroxide + Ammonium + Oxaloacetate  (cytosol)
   Genes: k141_21_4
   Rhea 19025, 19026; KEGG R00357; MetaNetX MNXR96088

10. L-aspartase, EC 4.3.1.1
   L-Aspartate -> Fumarate + Ammonium  (cytosol)
   Genes: k141_30_189
   Rhea 16601, 16602; KEGG R00490; MetaNetX MNXR96099

Subsystem: Alanine and Aspartate Metabolism